Citrate cycle (TCA cycle) - Thermosynechococcus sp. TA-1
KEGG pathway they00020
Organism: Thermosynechococcus sp. TA-1 (Prokaryotes > Bacteria > Cyanobacteriota > Thermosynechococcus)
Projected from a reference pathway through KEGG orthologs, so not all of it need apply to this organism.
Only part of this genome's gene assignments is listed here.
Class: Metabolism > Carbohydrate metabolism

Citrate cycle, first carbon oxidation, oxaloacetate => 2-oxoglutarate (module M00010, complete in this genome):
1) Oxaloacetate + Acetyl-CoA <=> Citrate. Reaction R00351.
2) Citrate <=> Isocitrate. Citrate <=> cis-Aconitate + H2O (R01325, EC 4.2.1.3). Catalysed by aconitate hydratase 2 / 2-methylisocitrate dehydratase: acnB (JW907_07455). Then: Isocitrate <=> cis-Aconitate + H2O (R01900, EC 4.2.1.3). Catalysed by aconitate hydratase 2 / 2-methylisocitrate dehydratase: acnB. Alternatively: Citrate <=> Isocitrate (R01324, EC 4.2.1.3). Catalysed by aconitate hydratase 2 / 2-methylisocitrate dehydratase: acnB.
3) Isocitrate => 2-Oxoglutarate. Reaction R01899 then R00268 or R00267 or R00709.

Further reactions:
Enzyme N6-(dihydrolipoyl)lysine <=> Enzyme N6-(lipoyl)lysine. Enzyme N6-(dihydrolipoyl)lysine + NAD+ <=> Enzyme N6-(lipoyl)lysine + NADH + H+ (R07618, EC 1.8.1.4). Catalysed by dihydrolipoyl dehydrogenase: lpdA (JW907_05645).
Fumarate <=> (S)-Malate. (S)-Malate <=> Fumarate + H2O (R01082, EC 4.2.1.2). Catalysed by fumarate hydratase, class II: fumC (JW907_12160).
Pyruvate + Thiamin diphosphate => 2-(alpha-Hydroxyethyl)thiamine diphosphate. Pyruvate + Thiamin diphosphate <=> 2-(alpha-Hydroxyethyl)thiamine diphosphate + CO2 (R00014, EC 1.2.4.1). Catalysed by pyruvate dehydrogenase E1 component subunit alpha: pdhA (JW907_07340).
2-(alpha-Hydroxyethyl)thiamine diphosphate + Enzyme N6-(lipoyl)lysine <=> [Dihydrolipoyllysine-residue acetyltransferase] S-acetyldihydrolipoyllysine + Thiamin diphosphate (R03270, EC 1.2.4.1). Catalysed by pyruvate dehydrogenase E1 component subunit alpha: pdhA.

Modules complete in this genome:
Citrate cycle, first carbon oxidation, oxaloacetate => 2-oxoglutarate (M00010)
